One subsystem of 1196159.3 (emmamglass/PATHGENN), a genome-scale metabolic model of Listeria monocytogenes serotype 4b str. 81-0558: 6 reactions and 9 genes.
The model file names no subsystems; reactions are grouped by the subsystem or pathway that their identifiers have in BiGG, VMH, KEGG or MetaCyc, so a group may be only a fragment of its pathway.
Identifiers like dti:Desti_1528 are KEGG genes, often of other species, which seem to stand in for this genome's matching genes.

1. 4-Carboxymuconolactone carboxy-lyase, EC 4.1.1.44
   4-Carboxymuconolactone + H+ -> 3-oxoadipate-enol-lactone + CO2  (cytosol)
   Genes: dti:Desti_1528 or bss:BSUW23_13035 or rsc:RCFBP_11121 or mme:Marme_0104

2. 4-Carboxymethylbut-3-en-4-olide enol-lactonohydrolase, EC 3.1.1.24
   3-oxoadipate-enol-lactone + H2O <-> 3-Oxoadipate + H+  (cytosol)
   Genes: palc:A0T30_08510 or nsp:BMF81_04601

3. 2,3-dihydroxybenzenesulfonate 2,3-dioxygenase, EC 1.13.11.2
   3-Sulfocatechol + H2O + O2 -> 2-Hydroxymuconate + 2 H+ + Sulfite  (cytosol)
   Genes: lmf:LMOf2365_0677

4. 4-oxalocrotonate tautomerase, EC 5.3.2.-, 5.3.2.6
   2-Hydroxymuconate <-> 4-Oxalocrotonate  (cytosol)
   Genes: lmf:LMOf2365_2536

5. 2,3-Dihydroxybenzoate carboxy-lyase, EC 4.1.1.46
   2,3-Dihydroxybenzoate + H+ -> CO2 + Catechol  (cytosol)
   Genes: reh:H16_B0810

6. Catechol:oxygen 2,3-oxidoreductase(decyclizing), EC 1.13.11.2
   Catechol + O2 -> 2-Hydroxymuconic semialdehyde + H+  (cytosol)
   Genes: lmf:LMOf2365_0677

Subsystem: Benzoate degradation